Pathway: Nucleotide excision repair - Corynebacterium diphtheriae C7 (beta)
KEGG pathway cds03420
Organism: Corynebacterium diphtheriae C7 (beta) (Prokaryotes > Bacteria > Actinomycetota > Corynebacterium)
The steps and any description are KEGG's general ones. This genome's genes are matched to them by orthology.
Class: Genetic Information Processing > Replication and repair

Nucleotide excision repair (NER) is a mechanism to recognize and repair bulky DNA damage caused by compounds, environmental carcinogens, and exposure to UV-light. In humans hereditary defects in the NER pathway are linked to at least three diseases: xeroderma pigmentosum (XP), Cockayne syndrome (CS), and trichothiodystrophy (TTD). The repair of damaged DNA involves at least 30 polypeptides within two different sub-pathways of NER known as transcription-coupled repair (TCR-NER) and global genome repair (GGR-NER). TCR refers to the expedited repair of lesions located in the actively transcribed strand of genes by RNA polymerase II (RNAP II). In GGR-NER the first step of damage recognition involves XPC-hHR23B complex together with XPE complex (in prokaryotes, uvrAB complex). The following steps of GGR-NER and TCR-NER are similar.

## Genes
* mfd (CDC7B_0825): transcription-repair coupling factor [K03723; EC 5.6.2.4]
* uvrA (CDC7B_1156): excinuclease ABC subunit [K03701]
* uvrB (CDC7B_1151): excinuclease ABC subunit [K03702]
* uvrC (CDC7B_1308): excinuclease ABC subunit [K03703]
